One subsystem of 1307.4627 (emmamglass/Bacterial_Pathogens_GENRE_Database), a genome-scale metabolic model of Streptococcus suis: 38 reactions and 13 genes.
The model file names no subsystems; reactions are grouped by the subsystem or pathway that their identifiers have in BiGG, VMH, KEGG or MetaCyc, so a group may be only a fragment of its pathway.
Gene identifiers with a prefix, such as sst:SSUST3_1635, appear to be sequence matches in KEGG and can belong to other species.

1. Fatty-Acid Synthase, EC 2.3.1.85, 2.3.1.86, 4.2.1.58
   (R)-3-Hydroxyoctanoyl-[acyl-carrier protein] <=> (2E)-Octenoyl-[acp] + H2O  (cytosol)
   Genes: sst:SSUST3_1635

2. Trans Oct-2-Enoyl-[Acp] Reductase, EC 1.3.1.9, 2.3.1.86
   Octanoyl-ACP + NAD <=> NADH + H+ + (2E)-Octenoyl-[acp]  (cytosol)
   Genes: ssut:TL13_1595

3. Fatty-Acid Synthase, EC 2.3.1.85, 2.3.1.86, 4.2.1.58
   D-3-Hydroxyhexanoyl-[acp] <=> (2E)-Hexenoyl-[acp] + H2O  (cytosol)
   Genes: sst:SSUST3_1635

4. Trans Hex-2-Enoyl-[Acp]-Reductase, EC 1.3.1.9, 2.3.1.86
   Hexanoyl-ACP + NAD <=> NADH + H+ + (2E)-Hexenoyl-[acp]  (cytosol)
   Genes: ssut:TL13_1595

5. Fatty-Acid Synthase, EC 2.3.1.85, 2.3.1.86, 4.2.1.58
   (R)-3-Hydroxydecanoyl-[acyl-carrier protein] <=> (2E)-Decenoyl-[acp] + H2O + H+  (cytosol)
   Genes: sst:SSUST3_1635

6. 2enoyl-acp reductase (c10:0), EC 1.3.1.9, 2.3.1.86
   Decanoyl-ACP + NAD <=> NADH + 2 H+ + (2E)-Decenoyl-[acp]  (cytosol)
   Genes: ssut:TL13_1595

7. decenoyl-[acyl-carrier-protein] delta2-trans-delta3-cis-isomerase, EC 5.3.3.14
   (2E)-Decenoyl-[acp] <=> cis-3-Decenoyl-[acyl-carrier protein]  (cytosol)
   Genes: sst:SSUST3_1644

8. Crotonoyl-[Acyl-Carrier-Protein] Hydratase, EC 4.2.1.58
   (R)-3-Hydroxybutanoyl-[acyl-carrier protein] <=> But-2-enoyl-[acyl-carrier protein] + H2O  (cytosol)
   Genes: sst:SSUST3_1635

9. 2enoyl-acp reductase (c4:0), EC 1.3.1.9, 2.3.1.86
   Butyryl-ACP + NAD <=> NADH + 2 H+ + But-2-enoyl-[acyl-carrier protein]  (cytosol)
   Genes: ssut:TL13_1595

10. Fatty-Acid Synthase, EC 2.3.1.85, 2.3.1.86, 4.2.1.58
   D-3-Hydroxydodecanoyl-[acp] <=> (2E)-Dodecenoyl-[acp] + H2O  (cytosol)
   Genes: sst:SSUST3_1635

11. Trans Dodec-2-Enoyl-[Acp] Reductase, EC 1.3.1.9, 2.3.1.86
   Dodecanoyl-ACP + NAD <=> NADH + 2 H+ + (2E)-Dodecenoyl-[acp]  (cytosol)
   Genes: ssut:TL13_1595

12. Fatty-Acid Synthase, EC 2.3.1.85, 2.3.1.86, 4.2.1.59
   HMA <=> (2E)-Tetradecenoyl-[acp] + H2O  (cytosol)
   Genes: sst:SSUST3_1635

13. C-acyltransferase(decarboxylating, oxoacyl- and enoyl-reducing), EC 1.3.1.9, 2.3.1.86
   Myristoyl-ACP + NAD <=> NADH + 2 H+ + (2E)-Tetradecenoyl-[acp]  (cytosol)
   Genes: ssut:TL13_1595

14. Fatty-Acid Synthase, EC 2.3.1.85, 2.3.1.86, 4.2.1.61
   R-3-hydroxypalmitoyl-acyl-carrierprotein- + 2 H+ <=> (2E)-Hexadecenoyl-[acp] + H2O  (cytosol)
   Genes: sst:SSUST3_1635

15. 2enoyl-acp reductase (c16:0), EC 1.3.1.9, 2.3.1.86
   hexadecanoyl-acp + NAD <=> NADH + H+ + (2E)-Hexadecenoyl-[acp]  (cytosol)
   Genes: ssut:TL13_1595

16. Trans-Octadec-2-Enoyl-[Acyl-Carrier-Protein] Reductase, EC 1.3.1.-, 1.3.1.9
   Stearoyl-[acyl-carrier protein] + NAD <=> NADH + H+ + (2E)-Octadecenoyl-[acp]  (cytosol)
   Genes: ssut:TL13_1595

17. 3-Hydroxyacyl-Thioester Dehydratase, EC 4.2.1.-
   3-Hydroxystearoyl-[acp] <=> (2E)-Octadecenoyl-[acp] + H2O  (cytosol)
   Genes: sst:SSUST3_1635

18. (3R)-3-Hydroxypalmitoyl-[acyl-carrier-protein]:NADP+ oxidoreductase, EC 1.1.1.100, 2.3.1.85, 2.3.1.86
   NADP + 2 H+ + R-3-hydroxypalmitoyl-acyl-carrierprotein- <=> 3-oxohexadecanoyl-acp + NADPH  (cytosol)
   Genes: pser:ABRG53_3165 or sst:SSUST3_1638 or ssk:SSUD12_1543

19. 3-oxoacyl-[acyl-carrier-protein] synthase, EC 2.3.1.179, 2.3.1.180, 2.3.1.41
   Myristoyl-ACP + Malonyl-acyl-carrierprotein- <=> CO2 + 3-oxohexadecanoyl-acp + ACP  (cytosol)
   Genes: srp:SSUST1_1683

20. 3-oxo-hexanoyl-[acyl-carrier protein] synthase, EC 2.3.1.179, 2.3.1.180, 2.3.1.41
   Malonyl-acyl-carrierprotein- + Butyryl-ACP <=> CO2 + 3-Oxohexanoyl-[acp] + ACP  (cytosol)
   Genes: srp:SSUST1_1683

21. 3-Hydroxyhexanoyl-[Acyl-Carrier Protein] Reductase, EC 1.1.1.100, 2.3.1.85, 2.3.1.86
   NADP + D-3-Hydroxyhexanoyl-[acp] <=> 3-Oxohexanoyl-[acp] + NADPH  (cytosol)
   Genes: pser:ABRG53_3165 or sst:SSUST3_1638 or ssk:SSUD12_1543

22. 3-oxo-decanoyl-[acyl-carrier protein] synthase, EC 2.3.1.179, 2.3.1.180, 2.3.1.41
   Octanoyl-ACP + Malonyl-acyl-carrierprotein- <=> CO2 + 3-oxodecanoyl-acp + ACP  (cytosol)
   Genes: srp:SSUST1_1683

23. (3R)-3-Hydroxydecanoyl-[acyl-carrier-protein]:NADP+ oxidoreductase, EC 1.1.1.100, 2.3.1.85, 2.3.1.86
   NADP + (R)-3-Hydroxydecanoyl-[acyl-carrier protein] <=> 3-oxodecanoyl-acp + NADPH + H+  (cytosol)
   Genes: pser:ABRG53_3165 or sst:SSUST3_1638 or ssk:SSUD12_1543

24. Beta-Ketoacyl-Acp Synthetase, EC 2.3.1.179, 2.3.1.180, 2.3.1.41
   Dodecanoyl-ACP + Malonyl-acyl-carrierprotein- <=> CO2 + 3-oxotetradecanoyl-acp + ACP  (cytosol)
   Genes: srp:SSUST1_1683

25. 3-Oxo-Meristoyl-[Acyl-Carrier Protein] Reductase, EC 1.1.1.100, 2.3.1.85, 2.3.1.86
   NADP + HMA <=> 3-oxotetradecanoyl-acp + NADPH  (cytosol)
   Genes: pser:ABRG53_3165 or sst:SSUST3_1638 or ssk:SSUD12_1543

26. 3-oxo-octanoyl-[acyl-carrier protein] synthase, EC 2.3.1.179, 2.3.1.180, 2.3.1.41
   H+ + Hexanoyl-ACP + Malonyl-acyl-carrierprotein- <=> CO2 + 3-oxooctanoyl-acp + ACP  (cytosol)
   Genes: srp:SSUST1_1683

27. (3R)-3-Hydroxyoctanoyl-[acyl-carrier-protein]:NADP+ oxidoreductase, EC 1.1.1.100, 2.3.1.85, 2.3.1.86
   NADP + (R)-3-Hydroxyoctanoyl-[acyl-carrier protein] <=> 3-oxooctanoyl-acp + NADPH + H+  (cytosol)
   Genes: pser:ABRG53_3165 or sst:SSUST3_1638 or ssk:SSUD12_1543

28. Acetoacetyl-[Acyl-Carrier Protein] Synthase, EC 2.3.1.179, 2.3.1.180, 2.3.1.41
   Acetyl-ACP + Malonyl-acyl-carrierprotein- <=> CO2 + Acetoacetyl-ACP + ACP  (cytosol)
   Genes: srp:SSUST1_1683

29. (3R)-3-Hydroxybutanoyl-[acyl-carrier protein]:NADP+ oxidoreductase, EC 1.1.1.100, 2.3.1.85, 2.3.1.86
   NADP + (R)-3-Hydroxybutanoyl-[acyl-carrier protein] <=> Acetoacetyl-ACP + NADPH  (cytosol)
   Genes: pser:ABRG53_3165 or sst:SSUST3_1638 or ssk:SSUD12_1543

30. 3-oxo-dodecanoyl-[acyl-carrier protein] synthase, EC 2.3.1.179, 2.3.1.180, 2.3.1.41
   Decanoyl-ACP + Malonyl-acyl-carrierprotein- <=> CO2 + 3-oxododecanoyl-acp + ACP  (cytosol)
   Genes: srp:SSUST1_1683

31. 3-Oxo-Dodecanoyl-[Acyl-Carrier Protein] Reductase, EC 1.1.1.100, 2.3.1.85, 2.3.1.86
   NADP + D-3-Hydroxydodecanoyl-[acp] <=> 3-oxododecanoyl-acp + NADPH  (cytosol)
   Genes: pser:ABRG53_3165 or sst:SSUST3_1638 or ssk:SSUD12_1543

32. 3-Oxoacyl-[Acyl-Carrier-Protein] Synthase Homolog, EC 2.3.1.-, 2.3.1.179, 2.3.1.41
   H+ + hexadecanoyl-acp + Malonyl-acyl-carrierprotein- <=> CO2 + ACP + 3-Oxostearoyl-[acp]  (cytosol)
   Genes: srp:SSUST1_1683

33. FabD, EC 2.3.1.39, 2.3.1.85, 2.3.1.86
   H+ + Malonyl-CoA + ACP <=> CoA + Malonyl-acyl-carrierprotein-  (cytosol)
   Genes: srp:SSUST1_1685

34. Fatty-Acyl-Acp Hydrolase (N-C8:0), EC 3.1.2.-, 3.1.2.14
   H2O + Octanoyl-ACP <=> octanoate + H+ + ACP  (cytosol)
   Genes: ssut:TL13_1251

35. Fatty-Acyl-Acp Hydrolase (N-C10:0), EC 3.1.2.-, 3.1.2.14
   H2O + Decanoyl-ACP <=> Decanoate + H+ + ACP  (cytosol)
   Genes: ssut:TL13_1251

36. 3.1.2.21-RXN, EC 3.1.2.14
   H2O + Dodecanoyl-ACP <=> ddca + H+ + ACP  (cytosol)
   Genes: ssut:TL13_1251

37. 3-oxoacyl-[acyl-carrier-protein] reductase, EC 1.1.1.100
   3-Oxostearoyl-[acp] + NADPH + H+ <=> NADP + 3-Hydroxystearoyl-[acp]  (cytosol)
   Genes: pser:ABRG53_3165 or sst:SSUST3_1638 or ssk:SSUD12_1543

38. ACCOACr, EC 6.4.1.2
   H2CO3 + ATP + Acetyl-CoA => Malonyl-CoA + ADP + Phosphate + H+  (cytosol)
   Genes: ssb:SSUBM407_1670 or sst:SSUST3_1636 or sst:SSUST3_1634 or ssb:SSUBM407_1671

Subsystem: Fatty acid biosynthesis